One subsystem of LPL_RA7 (Devlin-Moyer/macaw), a genome-scale metabolic model of Lactiplantibacillus plantarum WCFS1: 4 reactions and 9 genes.

- 2 ATP + L-glutamine + hydrogencarbonate + H2O -> 2 ADP + carbamoyl phosphate + L-glutamate + 2 H+ + phosphate in the system. carbamoyl phosphate synthase;carbamoyl-phosphate synthetase;glutamine-dependent carbamoyl-phosphate synthase;carbamoyl-phosphate synthase (glutamine-hydrolysing);carbamoyl phosphate synthetase (EC 6.3.5.5), encoded by lp_0526 or lp_0527 or lp_1783 or lp_1784 or lp_2700 or lp_2701.
- carbamoyl phosphate + L-ornithine <-> L-citrulline + H+ + phosphate in the system. ornithine carbamoyltransferase;ornithine carbamoyltransferase, catabolic;L-ornithine carbamoyltransferase (EC 2.1.3.3), encoded by lp_0532.
- ATP + L-aspartate + L-citrulline -> AMP + L-arginino-succinate + diphosphate + H+ in the system. argininosuccinate synthase;arginosuccinate synthetase (EC 6.3.4.5), encoded by lp_0775.
- L-arginino-succinate <-> L-arginine + fumarate in the system. argininosuccinate lyase;argininosuccinase (EC 4.3.2.1), encoded by lp_0776.

Genes: lp_0526, lp_0527, lp_1783, lp_1784, lp_2700, lp_2701, lp_0776, lp_0532, lp_0775

Subsystem: L-arginine biosynthesis I (via L-ornithine)